filtered-Reactions.tbl (DriesClose/Validation-PaRMMoSaHN): dipicolinate biosynthesis
Organism: an organism or community that the file does not name
3 reactions and 3 genes.

1. ATP:L-aspartate 4-phosphotransferase, EC 2.7.2.4
   ATP + L-Aspartate <=> ADP + 4-Phospho-L-aspartate  (cytosol)
   Genes: EABAIN_04025

2. L-Aspartate-4-semialdehyde:NADP+ oxidoreductase (phosphorylating), EC 1.2.1.11
   Phosphate + NADP + L-Aspartate4-semialdehyde <=> H+ + NADPH + 4-Phospho-L-aspartate  (cytosol)
   Genes: EABAIN_08735

3. L-Aspartate-4-semialdehyde hydro-lyase (adding pyruvate and cyclizing), EC 4.3.3.7, 4.2.1.52
   Pyruvate + L-Aspartate4-semialdehyde => H2O + H+ + (2S,4S)-4-Hydroxy-2,3,4,5-tetrahydrodipicolinate  (cytosol)
   Genes: EABAIN_08725

Genes: EABAIN_04025, EABAIN_08735, EABAIN_08725